AGORA2 Escherichia coli 2534 86: Tyrosine metabolism
Organism: Escherichia coli 2534 86
19 reactions and 34 genes.

- 3,4-Dihydroxymandelaldehyde + H+ + NADH <-> 3,4-Dihydroxyphenylethyleneglycol + NAD+ in the cytosol. 3, 4-Dihydroxyphenylethyleneglycol:NAD+ Oxidoreductase (EC 1.1.1.1), encoded by EC253486_RS15925 or EC253486_RS20915 or WP_001345322.1 or WP_000737339.1 or EC253486_RS23245 or WP_001345756.1 or EC253486_RS03545 or EC253486_RS14585.
- 3-Hydroxyphenylacetate + H+ + NADH + O2 -> (3,4-dihydroxyphenyl)acetate + H2O + NAD+ in the cytosol. 3-Hydroxyphenylacetate,NADH:oxygen oxidoreductase (3-hydroxylating) (EC 1.14.13.3), encoded by EC253486_RS22970.
- (3,4-dihydroxyphenyl)acetate + O2 -> 5-Carboxymethyl-2-hydroxymuconate semialdehyde + H+ in the cytosol. 3,4-dihydroxyphenylacetate 2,3-dioxygenase (EC 1.13.11.15), encoded by (WP_000516983.1 or EC253486_RS22940) or (WP_000516983.1 or EC253486_RS22940).
- 5-Carboxymethyl-2-hydroxymuconate semialdehyde + H2O + NAD+ -> 5-Carboxymethyl-2-hydroxymuconate + 2 H+ + NADH in the cytosol. 4 carboxy 2 hydroxymuconate 6 semialdehyde dehydrogenase (EC 1.1.1.312), encoded by WP_000757512.1 or EC253486_RS22935.
- 5-Carboxymethyl-2-hydroxymuconate <-> 5-Carboxy-2-oxohept-3-enedioate in the cytosol. 5 carboxymethyl 2 hydroxymuconate delta isomerase (EC 5.3.3.10), encoded by EC253486_RS22945.
- 5-Carboxy-2-oxohept-3-enedioate + H+ -> 2-Hydroxyhepta-2-4-dienedioate + CO2 in the cytosol. 5 carboxy 2 oxohept 3 enedioate decarboxylation (EC 4.1.1.68), encoded by EC253486_RS22930.
- 2-Hydroxyhepta-2-4-dienedioate <-> 2-Oxohept-3-ene-1,7-dioate in the cytosol. 2-hydroxyhepta-2,4-diene-1,7-dioate isomerase (EC 4.1.1.68), encoded by WP_000679071.1 or EC253486_RS22930.
- 2-Oxohept-3-ene-1,7-dioate + H2O -> 2,4-Dihydroxyhept-2-enedioate in the cytosol. 2-oxo-hept-3-ene-1,7-dioate hydratase (EC 4.2.1.-), encoded by EC253486_RS22950 or WP_000459750.1.
- 2,4-Dihydroxyhept-2-enedioate -> Pyruvate + Succinic semialdehyde in the cytosol. 2,4-dihydroxyhept-2-ene-1,7-dioic acid aldolase (EC 4.1.2.52), encoded by EC253486_RS22955.
- L-Arogenate + NAD+ <-> CO2 + NADH + L-tyrosine in the cytosol. Arogenate dehydrogenase (NAD+) (EC 1.3.1.43), encoded by 754079.3.3655_10_23.peg.
- S-Adenosyl-L-methionine + NADPH + L-tyrosine <-> 5-Deoxyadenosine + H+ + Iminoglycine + L-methionine + NADP+ + p-Cresol in the cytosol. 2-iminoacetate synthase, encoded by 754079.3.5182.peg or 754079.3.5183.peg.
- 2-Oxoglutarate + L-tyrosine <-> 3-(4-hydroxyphenyl)pyruvate + L-glutamate in the cytosol. Tyrosine Transaminase (EC 2.6.1.1, 2.6.1.5, 2.6.1.57, 2.6.1.9), encoded by 754079.3.1384_21.peg or 754079.3.2186_21.peg or 754079.3.288_21.peg or 754079.3.3005_20.peg or 754079.3.5303_16.peg.
- 2 3-(4-hydroxyphenyl)pyruvate + O2 -> 2 4-hydroxyphenylacetate + 2 CO2 in the cytosol. 4-Hydroxyphenylpyruvate:oxygen oxidoreductase (decarboxylating), encoded by WP_000815379.1.
- 4-hydroxyphenylacetate + H+ + NADH + O2 -> (3,4-dihydroxyphenyl)acetate + H2O + NAD+ in the cytosol. 4-hydroxyphenylacetate,nadh[c]:oxygen oxidoreductase (3-hydroxylating) (EC 1.14.13.3), encoded by EC253486_RS22970.
- Maleylpyruvate <-> 3-Fumarylpyruvate in the cytosol. 3-Maleylpyruvate cis-trans-isomerase, encoded by WP_000969356.1 or WP_000861334.1.
- NAD+ + Prephenate -> 3-(4-hydroxyphenyl)pyruvate + CO2 + NADH in the cytosol. prephenate dehydrogenase (EC 1.3.1.12), encoded by 754079.3.3655_10_23.peg.
- NADP+ + Prephenate -> 3-(4-hydroxyphenyl)pyruvate + CO2 + NADPH in the cytosol. PrephenateNADP+ oxidoreductase(decarboxylating) (EC 1.3.1.13), encoded by EC253486_RS08350.
- ATP + H+ + Protein tyrosine <-> Protein Tyrosine Phosphate + ADP in the cytosol. ATP:[protein]-L-tyrosine O-phosphotransferase (receptor-type), encoded by WP_001222703.1 or WP_001348329.1.
- H2O + O2 + Tyramine -> (4-hydroxyphenyl)acetaldehyde + Hydrogen peroxide + Ammonium in the cytosol. Tyramine:Oxygen Oxidoreductase (Deaminating) (Flavin-Containing) (Cytosol) (EC 1.4.3.21, 1.4.3.4, 1.4.9.2, 1.4.99.4), encoded by EC253486_RS14975.